Cardiolipin Biosynthesis CL(18:1(9Z)/18:4(6Z,9Z,12Z,15Z)/20:2(11Z,14Z)/22:5(7Z,10Z,13Z,16Z,19Z)) (SMP0653537)

Organism: Rattus norvegicus
Category: Metabolite Pathway / Metabolic

Description:
Cardiolipin (CL) is an important component of the inner mitochondrial membrane where it constitutes about 20% of the total lipid composition. It is essential for the optimal function of numerous enzymes that are involved in mitochondrial energy metabolism (Wikipedia). Cardiolipin biosynthesis occurs mainly in the mitochondria, but there also exists an alternative synthesis route for CDP-diacylglycerol that takes place in the endoplasmic reticulum. This second route may supplement this pathway. All membrane-localized enzymes are coloured dark green in the image. First, dihydroxyacetone phosphate (or glycerone phosphate) from glycolysis is used by the cytosolic enzyme glycerol-3-phosphate dehydrogenase [NAD(+)] to synthesize sn-glycerol 3-phosphate. Second, the mitochondrial outer membrane enzyme glycerol-3-phosphate acyltransferase esterifies an acyl-group to the sn-1 position of sn-glycerol 3-phosphate to form 1-acyl-sn-glycerol 3-phosphate (lysophosphatidic acid or LPA). Third, the enzyme 1-acyl-sn-glycerol-3-phosphate acyltransferase converts LPA into phosphatidic acid (PA or 1,2-diacyl-sn-glycerol 3-phosphate) by esterifying an acyl-group to the sn-2 position of the glycerol backbone. PA is then transferred to the inner mitochondrial membrane to continue cardiolipin synthesis. Fourth, magnesium-dependent phosphatidate cytidylyltransferase catalyzes the conversion of PA into CDP-diacylglycerol. Fifth, CDP-diacylglycerol--glycerol-3-phosphate 3-phosphatidyltransferase synthesizes phosphatidylglycerophosphate (PGP). Sixth, phosphatidylglycerophosphatase and protein-tyrosine phosphatase dephosphorylates PGP to form phosphatidylglycerol (PG). Last, cardiolipin synthase catalyzes the synthesis of cardiolipin by transferring a phosphatidyl group from a second CDP-diacylglycerol to PG. It requires a divalent metal cation cofactor.

References:
PMID 15057822, PMID 22673903, PMID 15489334, PMID 15632090